A KEGG organism pathway
Organism: Cryptococcus deneoformans B-3501A (Eukaryotes > Fungi > Basidiomycetes > Tremellomycetes)
Genes are placed on KEGG's reference pathway by orthology. The organism may not use every step.

## Reactions
- O-1-Alk-1-enyl-2-acyl-sn-glycero-3-phosphoethanolamine <=> 1-Alkenyl-2-acylglycerol. O-1-Alk-1-enyl-2-acyl-sn-glycero-3-phosphoethanolamine + CMP <=> 1-Alkenyl-2-acylglycerol + CDP-ethanolamine (R07384, EC 2.7.8.1). Catalysed by ethanolaminephosphotransferase: CNBF0160.
- O-1-Alk-1-enyl-2-acyl-sn-glycero-3-phosphoethanolamine => 2-Acyl-1-(1-alkenyl)-sn-glycero-3-phosphate. O-1-Alk-1-enyl-2-acyl-sn-glycero-3-phosphoethanolamine + H2O <=> 2-Acyl-1-(1-alkenyl)-sn-glycero-3-phosphate + Ethanolamine (R07385, EC 3.1.4.4). Catalysed by phospholipase D1/2: CNBE1430, CNBD0470.
- 2-Acetyl-1-alkyl-sn-glycero-3-phosphocholine => 1-Organyl-2-lyso-sn-glycero-3-phosphocholine. 2-Acetyl-1-alkyl-sn-glycero-3-phosphocholine + H2O <=> 1-Organyl-2-lyso-sn-glycero-3-phosphocholine + Acetate (R04452, EC 3.1.1.47). Catalysed by platelet-activating factor acetylhydrolase: CNBG3800; platelet-activating factor acetylhydrolase IB subunit alpha: CNBD3750.
- 1-Organyl-2-lyso-sn-glycero-3-phosphocholine => 2-Acetyl-1-alkyl-sn-glycero-3-phosphocholine. Acetyl-CoA + 1-Organyl-2-lyso-sn-glycero-3-phosphocholine <=> CoA + 2-Acetyl-1-alkyl-sn-glycero-3-phosphocholine (R03437, EC 2.3.1.67). Catalysed by lysophospholipid acyltransferase: CNBA3250.
- 1-Alkyl-2-acylglycerol => 1-Alkyl-2-acylglycerophosphoethanolamine. CDP-ethanolamine + 1-Alkyl-2-acylglycerol <=> CMP + 1-Alkyl-2-acylglycerophosphoethanolamine (R06364, EC 2.7.8.1). Catalysed by ethanolaminephosphotransferase: CNBF0160.

The pathway described above: Ether lipid metabolism - Cryptococcus deneoformans B-3501A
KEGG pathway cnb00565
Class: Metabolism > Lipid metabolism
